Pathway: Metabolic pathways - Mediterraneibacter gnavus (part 5 of 5)
KEGG pathway rgn01100
Organism: Mediterraneibacter gnavus (Prokaryotes > Bacteria > Clostridia > Mediterraneibacter)
Derived from the reference map by orthology, which does not show that the pathway is active here.

[Further reactions]
- 4-Aminobutyraldehyde <=> 4-Aminobutanoate. 4-Aminobutyraldehyde + NAD+ + H2O <=> 4-Aminobutanoate + NADH + H+ (R02549, EC 1.2.1.3). Catalysed by aldehyde dehydrogenase (NAD+): RGna_09185, RGna_12425.
- Agmatine <=> N1-[(S)-3-amino-3-carboxypropyl]agmatine. N1-[(S)-3-amino-3-carboxypropyl]agmatine + NADP+ + H2O <=> Agmatine + L-Aspartate 4-semialdehyde + NADPH + H+ (R13291, EC 1.5.1.55). Catalysed by carboxyaminopropylagmatine dehydrogenase: RGna_12405.
- N1-[(S)-3-amino-3-carboxypropyl]agmatine <=> N1-(3-Aminopropyl)agmatine. N1-[(S)-3-amino-3-carboxypropyl]agmatine <=> N1-(3-Aminopropyl)agmatine + CO2 (R13284, EC 4.1.1.127). Catalysed by carboxyaminopropylagmatine decarboxylase: nspC (RGna_12410).
- 3,4-Dihydroxymandelaldehyde <=> 3,4-Dihydroxyphenylethyleneglycol. 3,4-Dihydroxyphenylethyleneglycol + NAD+ <=> 3,4-Dihydroxymandelaldehyde + NADH + H+ (R04880, EC 1.1.1.1). Catalysed by acetaldehyde dehydrogenase / alcohol dehydrogenase: RGna_08150.
- Creatinine <=> Creatine. Creatinine + H2O <=> Creatine (R01884, EC 3.5.2.10). Catalysed by creatinine amidohydrolase: RGna_11055.
- N-Methylhydantoin <=> N-Carbamoylsarcosine. ATP + N-Methylhydantoin + 2 H2O <=> ADP + Orthophosphate + N-Carbamoylsarcosine (R03187, EC 3.5.2.14). Catalysed by N-methylhydantoinase A: RGna_04570.
- 3'-Phosphoadenylyl sulfate <=> Adenylyl sulfate. 3'-Phosphoadenylyl sulfate + H2O <=> Adenylyl sulfate + Orthophosphate (R00508, EC 3.1.3.7). Catalysed by bifunctional oligoribonuclease and PAP phosphatase NrnA: RGna_04375.
- UDP-L-arabinose <=> UDP-L-arabinofuranose (R09009, EC 5.4.99.9). Catalysed by UDP-galactopyranose mutase: glf.
- Lactose <=> alpha-D-Glucose + D-Galactose. Lactose + H2O <=> alpha-D-Glucose + D-Galactose (R01678, EC 3.2.1.23). Catalysed by beta-galactosidase: RGna_02770, RGna_07950, RGna_08645, RGna_11790, RGna_12080, RGna_14820.
- Raffinose <=> Sucrose. Raffinose + H2O <=> D-Galactose + Sucrose (R01103, EC 3.2.1.22). Catalysed by alpha-galactosidase: RGna_17195, RGna_17200.
- Raffinose <=> Melibiose. Raffinose + H2O <=> Melibiose + D-Fructose (R02410, EC 3.2.1.26). Catalysed by beta-fructofuranosidase: RGna_06765, RGna_14535, RGna_16140.
- Melibiose <=> D-Glucose. Melibiose + H2O <=> D-Galactose + D-Glucose (R01101, EC 3.2.1.22). Catalysed by alpha-galactosidase: RGna_17195, RGna_17200.
- Stachyose <=> D-Gal alpha 1->6D-Gal alpha 1->6D-Glucose. Stachyose + H2O <=> D-Gal alpha 1->6D-Gal alpha 1->6D-Glucose + D-Fructose (R03635, EC 3.2.1.26). Catalysed by beta-fructofuranosidase: RGna_06765, RGna_14535, RGna_16140.
- D-Gal alpha 1->6D-Gal alpha 1->6D-Glucose <=> D-Galactose. D-Gal alpha 1->6D-Gal alpha 1->6D-Glucose + H2O <=> D-Galactose + Melibiose (R05549, EC 3.2.1.22). Catalysed by alpha-galactosidase: RGna_17195, RGna_17200.
- Raffinose <=> Stachyose. Stachyose + H2O <=> Raffinose + D-Galactose (R03634, EC 3.2.1.22). Catalysed by alpha-galactosidase: RGna_17195, RGna_17200.
- sn-Glycerol 3-phosphate <=> Glycerone phosphate. sn-Glycerol 3-phosphate + NAD+ <=> Glycerone phosphate + NADH + H+ (R00842, EC 1.1.1.94). Catalysed by glycerol-3-phosphate dehydrogenase (NAD(P)+): RGna_02110.
- sn-Glycerol 3-phosphate <=> Glycerone phosphate. sn-Glycerol 3-phosphate + NADP+ <=> Glycerone phosphate + NADPH + H+ (R00844, EC 1.1.1.94). Catalysed by glycerol-3-phosphate dehydrogenase (NAD(P)+): RGna_02110.
- sn-Glycerol 3-phosphate <=> Glycerol. ATP + Glycerol <=> ADP + sn-Glycerol 3-phosphate (R00847, EC 2.7.1.30). Catalysed by glycerol kinase: glpK (RGna_06105), RGna_13275.
- sn-Glycerol 3-phosphate <=> Glycerone phosphate. sn-Glycerol 3-phosphate + FAD <=> Glycerone phosphate + FADH2 (R00848, EC 1.1.5.3). Catalysed by glycerol-3-phosphate dehydrogenase: RGna_06075.
- sn-Glycerol 3-phosphate <=> 1-Acyl-sn-glycerol 3-phosphate. Acyl phosphate + sn-Glycerol 3-phosphate <=> 1-Acyl-sn-glycerol 3-phosphate + Orthophosphate (R12241, EC 2.3.1.275). Catalysed by acyl phosphate:glycerol-3-phosphate acyltransferase: plsY (RGna_02105), RGna_05955.
- 1,2-Diacyl-sn-glycerol <=> Phosphatidate. ATP + 1,2-Diacyl-sn-glycerol <=> ADP + Phosphatidate (R02240, EC 2.7.1.107). Catalysed by diacylglycerol kinase (ATP): RGna_08720.
- 1,2-Diacyl-sn-glycerol <=> 3-D-Glucosyl-1,2-diacylglycerol. UDP-glucose + 1,2-Diacyl-sn-glycerol <=> UDP + 3-D-Glucosyl-1,2-diacylglycerol (R02689, EC 2.4.1.315). Catalysed by processive 1,2-diacylglycerol beta-glucosyltransferase: RGna_05950.
- 3-D-Glucosyl-1,2-diacylglycerol <=> Diglucosyldiacylglycerol. 3-D-Glucosyl-1,2-diacylglycerol + UDP-glucose <=> Diglucosyldiacylglycerol + UDP (R04377, EC 2.4.1.315). Catalysed by processive 1,2-diacylglycerol beta-glucosyltransferase: RGna_05950.
- 1,2-Diacyl-sn-glycerol <=> 1,2-Diacyl-3-alpha-D-glucosyl-sn-glycerol. UDP-glucose + 1,2-Diacyl-sn-glycerol <=> UDP + 1,2-Diacyl-3-alpha-D-glucosyl-sn-glycerol (R10850, EC 2.4.1.337). Catalysed by 1,2-diacylglycerol 3-alpha-glucosyltransferase: RGna_12500.
- N-Acetyl-D-glucosamine 6-phosphate <=> D-Glucosamine 6-phosphate. N-Acetyl-D-glucosamine 6-phosphate + H2O <=> D-Glucosamine 6-phosphate + Acetate (R02059, EC 3.5.1.25). Catalysed by N-acetylglucosamine-6-phosphate deacetylase: nagA (RGna_16840).
- N-Acetyl-D-glucosamine 6-phosphate <=> N-Acetyl-D-mannosamine 6-phosphate (R02087, EC 5.1.3.9). Catalysed by N-acylglucosamine-6-phosphate 2-epimerase: RGna_08350.
- Ethylene glycol <=> Glycolaldehyde. Ethylene glycol + NAD+ <=> Glycolaldehyde + NADH + H+ (R01781, EC 1.1.1.77). Catalysed by lactaldehyde reductase: RGna_03420.
- Lactosylceramide <=> Globotriaosylceramide. H2O + Globotriaosylceramide <=> D-Galactose + Lactosylceramide (R05961, EC 3.2.1.22). Catalysed by alpha-galactosidase: RGna_17195, RGna_17200.
- 5-Dehydro-4-deoxy-D-glucuronate <=> (4S)-4,6-Dihydroxy-2,5-dioxohexanoate (R04383, EC 5.3.1.17). Catalysed by 4-deoxy-L-threo-5-hexosulose-uronate ketol-isomerase: RGna_14935.
- CDP-diacylglycerol <=> Phosphatidylglycerophosphate. CDP-diacylglycerol + sn-Glycerol 3-phosphate <=> CMP + Phosphatidylglycerophosphate (R01801, EC 2.7.8.5). Catalysed by CDP-diacylglycerol---glycerol-3-phosphate 3-phosphatidyltransferase: pgsA (RGna_02215).
- Phosphatidylglycerophosphate <=> Phosphatidylglycerol. Phosphatidylglycerophosphate + H2O <=> Phosphatidylglycerol + Orthophosphate (R02029, EC 3.1.3.27). Catalysed by phosphatidylglycerophosphatase: RGna_15960.
- CDP-diacylglycerol + Phosphatidylglycerol <=> Cardiolipin. Phosphatidylglycerol + CDP-diacylglycerol <=> Cardiolipin + CMP (R02030, EC 2.7.8.41). Catalysed by cardiolipin synthase (CMP-forming): RGna_03070.
- Cardiolipin <=> Phosphatidylglycerol. 2 Phosphatidylglycerol <=> Cardiolipin + Glycerol (R07390, EC 2.7.8.-). Catalysed by cardiolipin synthase A/B: cls (RGna_01200), cls (RGna_09880).
- Cardiolipin <=> Phosphatidylglycerol. Phosphatidylglycerol + Phosphatidylethanolamine <=> Cardiolipin + Ethanolamine (R11062, EC 2.7.8.-). Catalysed by cardiolipin synthase C: RGna_03675.
- D-Glucose 6-phosphate <=> D-Glucose. ATP + D-Glucose <=> ADP + D-Glucose 6-phosphate (R00299, EC 2.7.1.2). Catalysed by glucokinase: RGna_05755.
- D-Glucose 6-phosphate <=> D-Fructose 6-phosphate (R00771, EC 5.3.1.9). Catalysed by glucose-6-phosphate isomerase: RGna_11075.
- Lactosylceramide <=> Glucosylceramide. Lactosylceramide + H2O <=> Glucosylceramide + D-Galactose (R03355, EC 3.2.1.23). Catalysed by beta-galactosidase: RGna_02770, RGna_07950, RGna_08645, RGna_11790, RGna_12080, RGna_14820.
- Cys-Gly <=> Glycine + L-Cysteine. Cys-Gly + H2O <=> L-Cysteine + Glycine (R00899, EC 3.4.11.1, 3.4.13.-). Catalysed by leucyl aminopeptidase: RGna_10285; dipeptidase D: RGna_02875.
- R-S-Cysteinylglycine <=> S-Substituted L-cysteine. R-S-Cysteinylglycine + H2O <=> S-Substituted L-cysteine + Glycine (R04951, EC 3.4.11.1, 3.4.13.-). Catalysed by leucyl aminopeptidase: RGna_10285; dipeptidase D: RGna_02875.
- L-Fucose <=> L-Fuculose (R03163, EC 5.3.1.25, 5.3.1.3). Catalysed by L-fucose/D-arabinose isomerase: RGna_15275.
- L-Fuculose 1-phosphate <=> Glycerone phosphate. L-Fuculose 1-phosphate <=> Glycerone phosphate + (S)-Lactaldehyde (R02262, EC 4.1.2.17). Catalysed by L-fuculose-phosphate aldolase: RGna_15035.
- Nitroalkane <=> Nitrite. Ethylnitronate + Oxygen + Reduced FMN <=> Acetaldehyde + Nitrite + FMN + H2O (R00025, EC 1.13.12.16). Catalysed by nitronate monooxygenase: RGna_08570.
- 4-Hydroxy-2-oxoglutarate <=> Glyoxylate. 4-Hydroxy-2-oxoglutarate <=> Pyruvate + Glyoxylate (R00470, EC 4.1.3.42). Catalysed by 2-dehydro-3-deoxyphosphogluconate aldolase / (4S)-4-hydroxy-2-oxoglutarate aldolase: RGna_15170.
- L-Asparagine <=> L-Aspartate. ATP + L-Aspartate + Ammonia <=> AMP + Diphosphate + L-Asparagine (R00483, EC 6.3.1.1). Catalysed by aspartate--ammonia ligase: RGna_06700.
- L-Asparagine <=> L-Aspartate. L-Asparagine + H2O <=> L-Aspartate + Ammonia (R00485, EC 3.5.1.1). Catalysed by L-asparaginase: RGna_14210.
- L-Asparagine <=> L-Aspartate. ATP + L-Aspartate + L-Glutamine + H2O <=> AMP + Diphosphate + L-Asparagine + L-Glutamate (R00578, EC 6.3.5.4). Catalysed by asparagine synthase (glutamine-hydrolysing): asnB (RGna_05115), asnB (RGna_06735), asnB (RGna_09110), RGna_14725.
- ITP <=> IMP. ITP + H2O <=> IMP + Diphosphate (R00720, EC 3.6.1.66). Catalysed by XTP/dITP diphosphohydrolase: RGna_07980.
- Ethanol <=> Acetaldehyde. Ethanol + NADP+ <=> Acetaldehyde + NADPH + H+ (R00746, EC 1.1.1.2). Catalysed by alcohol dehydrogenase (NADP+): RGna_15205.
- Ethanol <=> Acetaldehyde. Ethanol + NAD+ <=> Acetaldehyde + NADH + H+ (R00754, EC 1.1.1.1). Catalysed by acetaldehyde dehydrogenase / alcohol dehydrogenase: RGna_08150.
- D-Sorbitol <=> D-Fructose. D-Sorbitol + NAD+ <=> D-Fructose + NADH + H+ (R00875, EC 1.1.1.14). Catalysed by L-iditol 2-dehydrogenase: RGna_15050, RGna_15195.
- D-Ribose <=> D-Ribose 5-phosphate. ATP + D-Ribose <=> ADP + D-Ribose 5-phosphate (R01051, EC 2.7.1.15). Catalysed by ribokinase: RGna_06885, RGna_10815, RGna_10865, rbsK (RGna_12265).
- ADP-ribose <=> D-Ribose 5-phosphate. ADP-ribose + H2O <=> AMP + D-Ribose 5-phosphate (R01054, EC 3.6.1.13, 3.6.1.-). Catalysed by ADP-ribose diphosphatase: RGna_04770.
- Butanal <=> Butanoyl-CoA. Butanal + CoA + NAD+ <=> Butanoyl-CoA + NADH + H+ (R01172, EC 1.2.1.10). Catalysed by acetaldehyde dehydrogenase / alcohol dehydrogenase: RGna_08150.
- O-Acetyl-L-homoserine <=> L-Homocysteine. O-Acetyl-L-homoserine + Hydrogen sulfide <=> L-Homocysteine + Acetate (R01287, EC 2.5.1.49). Catalysed by O-acetylhomoserine (thiol)-lyase: RGna_01495, RGna_12230.
- Cob(I)alamin <=> Cobamide coenzyme. ATP + Cob(I)alamin <=> Triphosphate + Cobamide coenzyme (R01492, EC 2.5.1.17). Catalysed by cob(I)alamin adenosyltransferase: RGna_06670; cob(I)alamin adenosyltransferase: RGna_05625.
- (R)-S-Lactoylglutathione <=> (R)-Lactate. (R)-S-Lactoylglutathione + H2O <=> Glutathione + (R)-Lactate (R01736, EC 3.1.2.6). Catalysed by hydroxyacylglutathione hydrolase: RGna_05895.
- O-Acetyl-L-homoserine <=> L-Homoserine. Acetyl-CoA + L-Homoserine <=> CoA + O-Acetyl-L-homoserine (R01776, EC 2.3.1.31). Catalysed by homoserine O-succinyltransferase/O-acetyltransferase: RGna_01245.
- O-Acetyl-L-homoserine <=> L-Homocysteine. O-Acetyl-L-homoserine + Thiosulfate + Thioredoxin + H+ <=> L-Homocysteine + Sulfite + Thioredoxin disulfide + Acetate (R02026). Catalysed by O-acetylhomoserine (thiol)-lyase: RGna_01495, RGna_12230.
- Imidazole-4-acetaldehyde <=> Imidazole-4-acetate. Imidazole-4-acetaldehyde + NAD+ + H2O <=> Imidazole-4-acetate + NADH + H+ (R04065, EC 1.2.1.3). Catalysed by aldehyde dehydrogenase (NAD+): RGna_09185, RGna_12425.
- Propane-1,2-diol <=> (S)-Lactaldehyde. Propane-1,2-diol + NAD+ <=> (S)-Lactaldehyde + NADH + H+ (R02257, EC 1.1.1.77). Catalysed by lactaldehyde reductase: RGna_03420.
- (S)-Lactaldehyde <=> Methylglyoxal. (S)-Lactaldehyde + NAD+ <=> Methylglyoxal + NADH + H+ (R10715, EC 1.1.1.6). Catalysed by glycerol dehydrogenase: gldA, RGna_12925.
- Nicotinamide-beta-riboside <=> Nicotinamide. Nicotinamide-beta-riboside + Orthophosphate <=> Nicotinamide + alpha-D-Ribose 1-phosphate (R02294, EC 2.4.2.1). Catalysed by purine-nucleoside phosphorylase: RGna_07655.
- Nicotinamide D-ribonucleotide <=> NAD+. NAD+ + H2O <=> AMP + Nicotinamide D-ribonucleotide (R00103, EC 3.6.1.22). Catalysed by NAD+ diphosphatase: RGna_07370.
- Nicotinamide D-ribonucleotide <=> NAD+. ATP + Nicotinamide D-ribonucleotide <=> Diphosphate + NAD+ (R00137, EC 2.7.7.18). Catalysed by nicotinate-nucleotide adenylyltransferase: RGna_03145.
- Nicotinamide D-ribonucleotide <=> Nicotinate D-ribonucleotide. Nicotinamide D-ribonucleotide + H2O <=> Nicotinate D-ribonucleotide + Ammonia (R02322, EC 3.5.1.42). Catalysed by nicotinamide-nucleotide amidase: RGna_02220.
- Propane-1,2-diol <=> Propanal. Propane-1,2-diol <=> Propanal + H2O (R02376, EC 4.2.1.28). Catalysed by propanediol dehydratase large subunit: pduC (RGna_06695); propanediol dehydratase medium subunit: RGna_06690; propanediol dehydratase small subunit: RGna_06685.
- L-Rhamnose <=> L-Rhamnulose (R02437, EC 5.3.1.14). Catalysed by L-rhamnose isomerase: RGna_14980.
- L-Rhamnulose <=> L-Rhamnulose 1-phosphate. ATP + L-Rhamnulose <=> ADP + L-Rhamnulose 1-phosphate (R03014, EC 2.7.1.5). Catalysed by rhamnulokinase: rhaB, RGna_15270.
- Deoxycytidine <=> Deoxyuridine. Deoxycytidine + H2O <=> Deoxyuridine + Ammonia (R02485, EC 3.5.4.5). Catalysed by cytidine deaminase: RGna_07650.
- Deoxyuridine <=> dUMP. ATP + Deoxyuridine <=> ADP + dUMP (R02099, EC 2.7.1.21). Catalysed by thymidine kinase: RGna_02765.
- Deoxyuridine <=> Uracil. Deoxyuridine + Orthophosphate <=> Uracil + 2-Deoxy-D-ribose 1-phosphate (R02484, EC 2.4.2.2, 2.4.2.1). Catalysed by pyrimidine-nucleoside phosphorylase: RGna_07675; purine-nucleoside phosphorylase: RGna_07655.
- (R)-S-Lactoylglutathione <=> Methylglyoxal. (R)-S-Lactoylglutathione <=> Glutathione + Methylglyoxal (R02530, EC 4.4.1.5). Catalysed by lactoylglutathione lyase: RGna_16045.
- beta-D-Fructose 6-phosphate <=> alpha-D-Glucose 6-phosphate. alpha-D-Glucose 6-phosphate <=> beta-D-Fructose 6-phosphate (R02740, EC 5.3.1.9). Catalysed by glucose-6-phosphate isomerase: RGna_11075.
- 2-Deoxy-D-ribose 1-phosphate <=> 2-Deoxy-D-ribose 5-phosphate (R02749, EC 5.4.2.7). Catalysed by phosphopentomutase: RGna_07695.
- 2-Deoxy-D-ribose 5-phosphate <=> D-Glyceraldehyde 3-phosphate. 2-Deoxy-D-ribose 5-phosphate <=> D-Glyceraldehyde 3-phosphate + Acetaldehyde (R01066, EC 4.1.2.4). Catalysed by deoxyribose-phosphate aldolase: deoC (RGna_07670).
- 2-Deoxy-D-ribose 5-phosphate <=> Deoxyribose. 2-Deoxy-D-ribose 5-phosphate + ADP <=> Deoxyribose + ATP (R02750, EC 2.7.1.15). Catalysed by ribokinase: RGna_06885, RGna_10815, RGna_10865, rbsK.
- 3-Oxoacyl-[acyl-carrier protein] <=> (3R)-3-Hydroxyacyl-[acyl-carrier protein]. (3R)-3-Hydroxyacyl-[acyl-carrier protein] + NADP+ <=> 3-Oxoacyl-[acyl-carrier protein] + NADPH + H+ (R02767, EC 1.1.1.100). Catalysed by 3-oxoacyl-[acyl-carrier protein] reductase: RGna_08600, RGna_14895.
- (3R)-3-Hydroxyacyl-[acyl-carrier protein] <=> trans-2,3-Dehydroacyl-[acyl-carrier protein]. (3R)-3-Hydroxyacyl-[acyl-carrier protein] <=> trans-2,3-Dehydroacyl-[acyl-carrier protein] + H2O (R10208, EC 4.2.1.59). Catalysed by 3-hydroxyacyl-[acyl-carrier-protein] dehydratase: fabZ.
- UDP-N-acetylmuramoyl-L-alanine <=> UDP-N-acetylmuramoyl-L-alanyl-D-glutamate. ATP + UDP-N-acetylmuramoyl-L-alanine + D-Glutamate <=> ADP + Orthophosphate + UDP-N-acetylmuramoyl-L-alanyl-D-glutamate (R02783, EC 6.3.2.9). Catalysed by UDP-N-acetylmuramoylalanine--D-glutamate ligase: RGna_05065.
- UDP-N-acetylmuramoyl-L-alanyl-gamma-D-glutamyl-L-lysine <=> UDPMurNAc(oyl-L-Ala-D-gamma-Glu-L-Lys-D-Ala-D-Ala). ATP + UDP-N-acetylmuramoyl-L-alanyl-gamma-D-glutamyl-L-lysine + D-Alanyl-D-alanine <=> ADP + Orthophosphate + UDPMurNAc(oyl-L-Ala-D-gamma-Glu-L-Lys-D-Ala-D-Ala) (R04573, EC 6.3.2.10). Catalysed by UDP-N-acetylmuramoyl-tripeptide--D-alanyl-D-alanine ligase: RGna_09970.
- UDPMurNAc(oyl-L-Ala-D-gamma-Glu-L-Lys-D-Ala-D-Ala) <=> MurAc(oyl-L-Ala-D-gamma-Glu-L-Lys-D-Ala-D-Ala)-diphospho-undecaprenol. UDPMurNAc(oyl-L-Ala-D-gamma-Glu-L-Lys-D-Ala-D-Ala) + di-trans,poly-cis-Undecaprenyl phosphate <=> UMP + MurAc(oyl-L-Ala-D-gamma-Glu-L-Lys-D-Ala-D-Ala)-diphospho-undecaprenol (R05629, EC 2.7.8.13). Catalysed by phospho-N-acetylmuramoyl-pentapeptide-transferase: RGna_05070.
- MurAc(oyl-L-Ala-D-gamma-Glu-L-Lys-D-Ala-D-Ala)-diphospho-undecaprenol <=> Undecaprenyl-diphospho-N-acetylmuramoyl-(N-acetylglucosamine)-L-alanyl-gamma-D-glutamyl-L-lysyl-D-alanyl-D-alanine. MurAc(oyl-L-Ala-D-gamma-Glu-L-Lys-D-Ala-D-Ala)-diphospho-undecaprenol + UDP-N-acetyl-alpha-D-glucosamine <=> Undecaprenyl-diphospho-N-acetylmuramoyl-(N-acetylglucosamine)-L-alanyl-gamma-D-glutamyl-L-lysyl-D-alanyl-D-alanine + UDP (R05662, EC 2.4.1.227). Catalysed by UDP-N-acetylglucosamine--N-acetylmuramyl-(pentapeptide) pyrophosphoryl-undecaprenol N-acetylglucosamine transferase: RGna_11105.
- Undecaprenyl-diphospho-N-acetylmuramoyl-(N-acetylglucosamine)-L-alanyl-gamma-D-glutamyl-L-lysyl-D-alanyl-D-alanine <=> Undecaprenyl-diphospho-N-acetylmuramoyl-(N-acetylglucosamine)-L-alanyl-D-isoglutaminyl-L-lysyl-D-alanyl-D-alanine. ATP + Undecaprenyl-diphospho-N-acetylmuramoyl-(N-acetylglucosamine)-L-alanyl-gamma-D-glutamyl-L-lysyl-D-alanyl-D-alanine + Ammonia <=> ADP + Orthophosphate + Undecaprenyl-diphospho-N-acetylmuramoyl-(N-acetylglucosamine)-L-alanyl-D-isoglutaminyl-L-lysyl-D-alanyl-D-alanine (R05030, EC 6.3.5.13). Catalysed by lipid II isoglutaminyl synthase (glutamine-hydrolysing): RGna_04025; lipid II isoglutaminyl synthase (glutamine-hydrolysing): RGna_04020.
- XTP <=> Xanthosine 5'-phosphate. XTP + H2O <=> Xanthosine 5'-phosphate + Diphosphate (R02720, EC 3.6.1.66). Catalysed by XTP/dITP diphosphohydrolase: RGna_07980.
- Pantetheine <=> Pantetheine 4'-phosphate. ATP + Pantetheine <=> ADP + Pantetheine 4'-phosphate (R02971, EC 2.7.1.33). Catalysed by type III pantothenate kinase: RGna_14395.
- 3-Mercaptolactate <=> Mercaptopyruvate. 3-Mercaptolactate + NAD+ <=> Mercaptopyruvate + NADH + H+ (R03104, EC 1.1.1.27). Catalysed by L-lactate dehydrogenase: RGna_03720, RGna_09990.
- UDP-N-acetylmuramoyl-L-alanine <=> UDP-N-acetylmuramate. ATP + UDP-N-acetylmuramate + L-Alanine <=> ADP + Orthophosphate + UDP-N-acetylmuramoyl-L-alanine (R03193, EC 6.3.2.8). Catalysed by UDP-N-acetylmuramate--alanine ligase: RGna_08900.
- 4-Trimethylammoniobutanal <=> 4-Trimethylammoniobutanoate. 4-Trimethylammoniobutanal + NAD+ + H2O <=> 4-Trimethylammoniobutanoate + NADH + H+ (R03283, EC 1.2.1.3). Catalysed by aldehyde dehydrogenase (NAD+): RGna_09185, RGna_12425.
- Carbamate <=> Carbamoyl phosphate. ATP + Carbamate <=> ADP + Carbamoyl phosphate (R01395, EC 2.7.2.2, 6.3.5.5). Catalysed by carbamate kinase: RGna_13630, arcC; carbamoyl-phosphate synthase large subunit: RGna_17165; carbamoyl-phosphate synthase small subunit: RGna_17160.
- D-Allose 6-phosphate <=> D-Allulose 6-phosphate (R09030, EC 5.3.1.6). Catalysed by ribose 5-phosphate isomerase B: rpiB.
- Hydrogen selenide <=> Selenophosphoric acid. ATP + Hydrogen selenide + H2O <=> AMP + Selenophosphoric acid + Orthophosphate (R03595, EC 2.7.9.3). Catalysed by selenide, water dikinase: selD (RGna_17240).
- Glutaminyl-tRNA <=> L-Glutamine. ATP + L-Glutamine + tRNA(Gln) <=> AMP + Diphosphate + Glutaminyl-tRNA (R03652, EC 6.1.1.18). Catalysed by glutaminyl-tRNA synthetase: RGna_01185.
- L-Glutamyl-tRNA(Gln) <=> L-Glutamate. ATP + L-Glutamate + tRNA(Gln) <=> AMP + Diphosphate + L-Glutamyl-tRNA(Gln) (R03651, EC 6.1.1.24). Catalysed by nondiscriminating glutamyl-tRNA synthetase: RGna_04900.
- alpha-D-Galactosyl-(1->4)-beta-D-galactosyl-(1->4)-beta-D-glucosyl-(1<->1)-ceramide <=> Lactosylceramide. alpha-D-Galactosyl-(1->4)-beta-D-galactosyl-(1->4)-beta-D-glucosyl-(1<->1)-ceramide + H2O <=> D-Galactose + Lactosylceramide (R03618, EC 3.2.1.22). Catalysed by alpha-galactosidase: RGna_17195, RGna_17200.
- O-1-Alk-1-enyl-2-acyl-sn-glycero-3-phosphoethanolamine <=> 1-Alkenyl-2-acylglycerol. O-1-Alk-1-enyl-2-acyl-sn-glycero-3-phosphoethanolamine + H2O <=> 1-Alkenyl-2-acylglycerol + Ethanolamine phosphate (R07381, EC 3.1.4.3). Catalysed by phospholipase C: RGna_09680.
- GM3 <=> Lactosylceramide. Lactosylceramide + N-Acetylneuraminate <=> GM3 + H2O (R03491, EC 3.2.1.18). Catalysed by sialidase-1: RGna_08355.
- Phenylpropanoate <=> trans-Cinnamate. Phenylpropanoate + NAD+ <=> trans-Cinnamate + NADH + H+ (R02252, EC 1.3.1.31). Catalysed by 2-enoate reductase: RGna_10990.
- 5-Hydroxyindoleacetaldehyde <=> 5-Hydroxyindoleacetate. 5-Hydroxyindoleacetaldehyde + NAD+ + H2O <=> 5-Hydroxyindoleacetate + H+ + NADH (R04903, EC 1.2.1.3). Catalysed by aldehyde dehydrogenase (NAD+): RGna_09185, RGna_12425.
- 5-Hydroxykynurenamine <=> 5-Hydroxykynurenine. 5-Hydroxykynurenamine + CO2 <=> 5-Hydroxykynurenine (R04909, EC 4.1.1.28). Catalysed by aromatic-L-amino-acid/L-tryptophan decarboxylase: RGna_09105.
- L-Selenocystathionine <=> Selenohomocysteine. L-Selenocystathionine + H2O <=> Selenohomocysteine + Ammonia + Pyruvate (R04941, EC 4.4.1.13). Catalysed by cysteine-S-conjugate beta-lyase: RGna_03875.
- Selenohomocysteine <=> L-Selenomethionine. Selenohomocysteine + 5-Methyltetrahydropteroyltri-L-glutamate <=> L-Selenomethionine + Tetrahydropteroyltri-L-glutamate (R09365, EC 2.1.1.13). Catalysed by 5-methyltetrahydrofolate--homocysteine methyltransferase: RGna_04075.
- L-Selenomethionine <=> Selenomethionyl-tRNA(Met). ATP + L-Selenomethionine + tRNA(Met) <=> AMP + Diphosphate + Selenomethionyl-tRNA(Met) (R04773, EC 6.1.1.10). Catalysed by methionyl-tRNA synthetase: RGna_11880.
- trans-3-Chloroacrylic acid <=> trans-3-Chloroallyl aldehyde. trans-3-Chloroallyl aldehyde + H2O <=> trans-3-Chloroacrylic acid + 2 H+ (R05237, EC 1.2.1.3). Catalysed by aldehyde dehydrogenase (NAD+): RGna_09185, RGna_12425.
- trans-3-Chloroallyl aldehyde <=> trans-3-Chloro-2-propene-1-ol. trans-3-Chloro-2-propene-1-ol + NAD+ <=> trans-3-Chloroallyl aldehyde + NADH + H+ (R05233, EC 1.1.1.1). Catalysed by acetaldehyde dehydrogenase / alcohol dehydrogenase: RGna_08150.
- cis-3-Chloroacrylic acid <=> cis-3-Chloroallyl aldehyde. cis-3-Chloroallyl aldehyde + H2O <=> cis-3-Chloroacrylic acid + 2 H+ (R05238, EC 1.2.1.3). Catalysed by aldehyde dehydrogenase (NAD+): RGna_09185, RGna_12425.
- cis-3-Chloroallyl aldehyde <=> cis-3-Chloro-2-propene-1-ol. cis-3-Chloro-2-propene-1-ol + NAD+ <=> cis-3-Chloroallyl aldehyde + NADH + H+ (R05234, EC 1.1.1.1). Catalysed by acetaldehyde dehydrogenase / alcohol dehydrogenase: RGna_08150.
- Chloroacetic acid <=> Chloroacetaldehyde. Chloroacetaldehyde + NAD+ + H2O <=> Chloroacetic acid + NADH + H+ (R05286, EC 1.2.1.3). Catalysed by aldehyde dehydrogenase (NAD+): RGna_09185, RGna_12425.
- Cobalt-precorrin 3 <=> Cobalt-precorrin 4. Cobalt-precorrin 3 + S-Adenosyl-L-methionine <=> Cobalt-precorrin 4 + S-Adenosyl-L-homocysteine (R05809, EC 2.1.1.131). Catalysed by precorrin-3B C17-methyltransferase / cobalt-factor III methyltransferase: cobJ.
- N-Acetyl-D-galactosamine <=> N-Acetyl-D-galactosamine 6-phosphate. N-Acetyl-D-galactosamine + Protein N(pi)-phospho-L-histidine <=> N-Acetyl-D-galactosamine 6-phosphate + Protein histidine (R08366, EC 2.7.1.-). Catalysed by N-acetylgalactosamine PTS system EIIA component: RGna_14770; N-acetylgalactosamine PTS system EIIB component: RGna_14780; N-acetylgalactosamine PTS system EIIC component: RGna_14785; N-acetylgalactosamine PTS system EIID component: RGna_14790.
- D-Galactosamine <=> D-Galactosamine 6-phosphate. D-Galactosamine + Protein N(pi)-phospho-L-histidine <=> D-Galactosamine 6-phosphate + Protein histidine (R08367, EC 2.7.1.-). Catalysed by N-acetylgalactosamine PTS system EIIA component: RGna_14770.
- scyllo-Inositol <=> 2,4,6/3,5-Pentahydroxycyclohexanone. scyllo-Inositol + NADP+ <=> 2,4,6/3,5-Pentahydroxycyclohexanone + NADPH + H+ (R09954, EC 1.1.1.-). Catalysed by scyllo-inositol 2-dehydrogenase (NADP+): RGna_06750.
- Linamarin <=> Acetone cyanohydrin. Linamarin + H2O <=> Acetone cyanohydrin + beta-D-Glucose (R10040, EC 3.2.1.21). Catalysed by beta-glucosidase: RGna_06115, RGna_12095, RGna_14545, RGna_17030, RGna_17045.
- Propan-2-ol <=> Acetone. Acetone + NADPH + H+ <=> Propan-2-ol + NADP+ (R01550, EC 1.1.1.80). Catalysed by isopropanol dehydrogenase (NADP+): RGna_15335.
- Propane-1,2-diol <=> Hydroxyacetone. Propane-1,2-diol + NAD+ <=> Hydroxyacetone + NADH + H+ (R10717, EC 1.1.1.6). Catalysed by glycerol dehydrogenase: gldA, RGna_12925.
- (S)-2-Aminobutanoate <=> 2-Oxobutanoate. (S)-2-Aminobutanoate + 2-Oxoglutarate <=> 2-Oxobutanoate + L-Glutamate (R10991, EC 2.6.1.42). Catalysed by branched-chain amino acid aminotransferase: RGna_05825.
- Acyl-[acyl-carrier protein] <=> Acyl phosphate. Acyl-[acyl-carrier protein] + Orthophosphate <=> Acyl phosphate + Acyl-carrier protein (R12240, EC 2.3.1.274). Catalysed by phosphate acyltransferase: RGna_02020.
- Daidzin <=> Daidzein. Daidzin + H2O <=> Daidzein + beta-D-Glucose (R13051, EC 3.2.1.21). Catalysed by beta-glucosidase: RGna_06115, RGna_12095, RGna_14545, RGna_17030, RGna_17045.
- Acyl-[acyl-carrier protein] + Malonyl-[acyl-carrier protein] <=> 3-Oxoacyl-[acyl-carrier protein] + CO2 + Acyl-carrier protein (R02768, EC 2.3.1.179). Catalysed by 3-oxoacyl-[acyl-carrier-protein] synthase II: fabF.

[Other genes on the map]
- RGna_12705: hypothetical protein [K02107]
- RGna_12175: F0F1 ATP synthase subunit A [K02108]
- atpF (RGna_12185): ATP synthase F0 subunit B [K02109]
- atpE (RGna_12180): ATP synthase F0 subunit C [K02110]
- RGna_12195: F0F1 ATP synthase subunit alpha [K02111; EC 7.1.2.2, 7.2.2.1]
- atpD (RGna_12205): F0F1 ATP synthase subunit beta [K02112; EC 7.1.2.2, 7.2.2.1]
- atpH (RGna_12190): F0F1 ATP synthase subunit delta [K02113]
- atpC (RGna_12210): ATP synthase F1 subunit epsilon [K02114]
- atpG (RGna_12200): ATP synthase F1 subunit gamma [K02115]
- RGna_12735: V-type ATP synthase subunit A [K02117; EC 7.1.2.2, 7.2.2.1]
- RGna_13185: V-type ATP synthase subunit A [K02117; EC 7.1.2.2, 7.2.2.1]
- RGna_12740: V-type ATP synthase subunit B [K02118]
- RGna_13180: V-type ATP synthase subunit B [K02118]
- RGna_12725: V-type ATP synthase subunit C [K02119]
- RGna_13210: V-type ATP synthase subunit C [K02119]
- RGna_12745: V-type ATP synthase subunit D [K02120]
- RGna_13175: V-type ATP synthase subunit D [K02120]
- RGna_12720: hypothetical protein [K02121]
- RGna_12730: V-type ATP synthase subunit F [K02122]
- RGna_13195: V-type ATP synthase subunit F [K02122]
- RGna_12710: V-type ATP synthase subunit I [K02123]
- RGna_13205: ATPase [K02123]
- RGna_12715: permease [K02124]
- RGna_13200: ATPase [K02124]
- RGna_15280: fucose isomerase [K02431; EC 5.1.3.29]
- RGna_06890: glucosamine-6-phosphate isomerase [K02564; EC 3.5.99.6]
- nagB (RGna_10655): glucosamine-6-phosphate deaminase [K02564; EC 3.5.99.6]
- RGna_03635: peptidoglycan glycosyltransferase [K05364]
- RGna_17260: glycosyl transferase [K05366; EC 2.4.99.28, 3.4.16.4]
- RGna_03000: penicillin-binding protein [K05515; EC 3.4.16.4]
- RGna_03030: D-alanyl-D-alanine carboxypeptidase [K07258; EC 3.4.16.4]
- RGna_03840: D-alanyl-D-alanine carboxypeptidase [K07258; EC 3.4.16.4]
- RGna_03860: D-alanyl-D-alanine carboxypeptidase [K07258; EC 3.4.16.4]
- RGna_04620: D-alanyl-D-alanine carboxypeptidase [K07258; EC 3.4.16.4]
- RGna_12640: D-Ala-D-Ala carboxypeptidase VanY [K07260; EC 3.4.17.14]
- RGna_05075: peptidoglycan glycosyltransferase [K08384]
- RGna_05080: penicillin-binding protein 2 [K08384]

[Modules complete in this genome]
- Lysine biosynthesis, DAP dehydrogenase pathway, aspartate => lysine (M00526)
- Lysine biosynthesis, DAP aminotransferase pathway, aspartate => lysine (M00527)
- Valine/isoleucine biosynthesis, pyruvate => valine / 2-oxobutanoate => isoleucine (M00019)
- Cysteine biosynthesis, serine => cysteine (M00021)
- Tryptophan biosynthesis, chorismate => tryptophan (M00023)
- Histidine biosynthesis, PRPP => histidine (M00026)
- Ornithine biosynthesis, glutamate => ornithine (M00028)
- De novo pyrimidine biosynthesis, glutamine (+ PRPP) => UMP (M00051)
- Glucuronate degradation, glucuronate => pyruvate + glyceraldehyde-3P (M00061)
- C1-unit interconversion, prokaryotes (M00140)
- Glycolysis, core module involving three-carbon compounds (M00002)
- Gluconeogenesis, oxaloacetate => fructose-6P (M00003)
- PRPP biosynthesis, ribose-5P => PRPP (M00005)
- Glycolysis (Embden-Meyerhof pathway), glucose => pyruvate (M00001)
- NAD biosynthesis, aspartate => quinolinate => NAD (M00115)
- Pentose phosphate pathway, non-oxidative phase, fructose-6P => ribose-5P (M00007)
- Proline biosynthesis, glutamate => proline (M00015)
- Coenzyme A biosynthesis, pantothenate => CoA (M00120)
- Cobalamin biosynthesis, cobyrinate a,c-diamide => cobalamin (M00122)
- Galactose degradation, Leloir pathway, galactose => alpha-D-glucose-1P (M00632)
- UDP-Gal biosynthesis, Gal => UDP-Gal (M00554)
- Isoleucine biosynthesis, threonine => 2-oxobutanoate => isoleucine (M00570)
- Galacturonate degradation, bacteria, galacturonate => pyruvate + glyceraldehyde-3P (M00631)
- F-type ATPase, prokaryotes and chloroplasts (M00157)
- V/A-type ATPase, prokaryotes (M00159)
- Phosphate acetyltransferase-acetate kinase pathway, acetyl-CoA => acetate (M00579)
- Leucine biosynthesis, 2-oxoisovalerate => 2-oxoisocaproate (M00432)
- Fatty acid biosynthesis, elongation (M00083)
- Pyruvate oxidation, pyruvate => acetyl-CoA (M00307)
- Phosphatidylethanolamine (PE) biosynthesis, PA => PS => PE (M00093)
- Arginine biosynthesis, ornithine => arginine (M00844)
- Glycogen degradation, glycogen => glucose-6P (M00855)
- dTDP-L-Rha biosynthesis, Glc-1P => dTDP-L-Rha (M00793)
- Glycogen biosynthesis, glucose-1P => glycogen/starch (M00854)
- CMP-Neu5Ac biosynthesis, bacteria, UDP-GlcNAc => CMP-Neu5Ac (M00922)
- UDP-L-FucNAc biosynthesis, UDP-GlcNAc => UDP-L-FucNAc (M00923)
- Pyridoxal phosphate biosynthesis, R5P + glyceraldehyde-3P + glutamine => pyridoxal-P (M00916)
- Thiamine salvage pathway, HMP/HET => TMP (M00899)
- UDP-Galf biosynthesis, UDP-Glc => UDP-Galf (M01004)
- GDP-L-Fuc biosynthesis, L-Fuc => GDP-L-Fuc (M01001)

[Related pathways]
- Glycolysis / Gluconeogenesis; Citrate cycle (TCA cycle); Pentose phosphate pathway; Pentose and glucuronate interconversions; Fructose and mannose metabolism; Galactose metabolism; Ascorbate and aldarate metabolism; Fatty acid biosynthesis; Fatty acid degradation; Secondary bile acid biosynthesis; Oxidative phosphorylation; Arginine biosynthesis; Purine metabolism; Pyrimidine metabolism; Alanine, aspartate and glutamate metabolism; Glycine, serine and threonine metabolism; Monobactam biosynthesis; Cysteine and methionine metabolism; Valine, leucine and isoleucine degradation; Valine, leucine and isoleucine biosynthesis; Lysine biosynthesis; Arginine and proline metabolism; Carbapenem biosynthesis; Histidine metabolism; Tyrosine metabolism; Phenylalanine metabolism; Benzoate degradation; Tryptophan metabolism; Phenylalanine, tyrosine and tryptophan biosynthesis; Novobiocin biosynthesis; beta-Alanine metabolism; Taurine and hypotaurine metabolism; Selenocompound metabolism; Cyanoamino acid metabolism; D-Amino acid metabolism; Glutathione metabolism; Starch and sucrose metabolism; Other glycan degradation; Amino sugar and nucleotide sugar metabolism; Streptomycin biosynthesis; Polyketide sugar unit biosynthesis; Acarbose and validamycin biosynthesis; O-Antigen nucleotide sugar biosynthesis; Exopolysaccharide biosynthesis; Peptidoglycan biosynthesis; Teichoic acid biosynthesis; Glycerolipid metabolism; Inositol phosphate metabolism; Glycerophospholipid metabolism; Sphingolipid metabolism; Pyruvate metabolism; Chloroalkane and chloroalkene degradation; Naphthalene degradation; Glyoxylate and dicarboxylate metabolism; Propanoate metabolism; Butanoate metabolism; C5-Branched dibasic acid metabolism; One carbon pool by folate; Methane metabolism; Carbon fixation by Calvin cycle; Other carbon fixation pathways; Thiamine metabolism; Riboflavin metabolism; Vitamin B6 metabolism; Nicotinate and nicotinamide metabolism; Pantothenate and CoA biosynthesis; Biotin metabolism; Folate biosynthesis; Porphyrin metabolism; Terpenoid backbone biosynthesis; Nitrogen metabolism; Sulfur metabolism; Degradation of flavonoids; Biosynthesis of various plant secondary metabolites; Biosynthesis of vancomycin group antibiotics
